One subsystem of filtered-Reactions.tbl (DriesClose/Validation-PaRMMoSaHN), a genome-scale metabolic model of an organism or community that the file does not name: 19 reactions and 8 genes.

1. acetyl-CoA:phosphate acetyltransferase, EC 2.3.1.8
   Phosphate + Acetyl-CoA <-> CoA + Acetylphosphate  (cytosol)
   Genes: MAHDIM_09350

2. ATP:acetate phosphotransferase, EC 2.7.2.1
   ATP + Acetate <-> ADP + Acetylphosphate  (cytosol)
   Genes: MAHDIM_11590 or MAHDIM_11595

3. Ethanol:NAD+ oxidoreductase, EC 1.1.1.1
   NAD + Ethanol <-> H+ + NADH + Acetaldehyde  (cytosol)
   Genes: MAHDIM_12250

4. Glycerol:NAD+ oxidoreductase, EC 1.1.1.1
   NAD + Glycerol <-> H+ + NADH + D-Glyceraldehyde  (cytosol)
   Genes: MAHDIM_01965 or MAHDIM_02315 or MAHDIM_07010 or MAHDIM_10890 or MAHDIM_12250

5. Retinol:NAD+ oxidoreductase, EC 1.1.1.1
   NAD + Retinol <-> H+ + NADH + Retinal  (cytosol)
   Genes: MAHDIM_12250

6. Propane-1,3-diol:NAD+ 1-oxidoreductase, EC 1.1.1.1
   H+ + NADH + Propanal <-> NAD + Optal  (cytosol)
   Genes: MAHDIM_12250

7. Phenylethylalcohol:NAD+ oxidoreductase, EC 1.1.1.1
   NAD + 2-phenylethanol <-> H+ + NADH + alpha-Tolualdehyde  (cytosol)
   Genes: MAHDIM_12250

8. 4-Hydroxyphenylethanol:NAD+ oxidoreductase, EC 1.1.1.1
   NAD + Tyrosol <-> H+ + NADH + 4-Hydroxyphenylacetaldehyde  (cytosol)
   Genes: MAHDIM_12250

9. rxn03282, EC 1.1.1.1
   NAD + 5beta-Cholestane-3alpha,7alpha,26-triol <-> H+ + NADH + 3alpha,7alpha-Dihydroxy-5beta-cholestan-26-al  (cytosol)
   Genes: MAHDIM_12250

10. 3,4-Dihydroxyphenylethyleneglycol:NAD+ oxidoreductase, EC 1.1.1.1
   NAD + 3,4-Dihydroxyphenylethyleneglycol <-> H+ + NADH + 3,4-Dihydroxymandelaldehyde  (cytosol)
   Genes: MAHDIM_12250

11. 3-Methylbutanol:NAD(P) oxidoreductase, EC 1.1.1.1
   NAD + Isoamyl alcohol <-> H+ + NADH + 3-Methylbutanal  (cytosol)
   Genes: MAHDIM_12250

12. 1-hydroxymethylnaphthalene:NAD+ oxidoreductase, EC 1.1.1.1
   NAD + 1-Naphthalenemethanol <-> H+ + NADH + 1-Naphthaldehyde  (cytosol)
   Genes: MAHDIM_12250

13. (2-naphthyl)methanol:NAD+ oxidoreductase, EC 1.1.1.1
   NAD + (2-Naphthyl)methanol <-> H+ + NADH + 2-Naphthaldehyde  (cytosol)
   Genes: MAHDIM_12250

14. Trichloroethanol:NAD+ oxidoreductase, EC 1.1.1.1
   H+ + NADH + Chloral hydrate -> H2O + NAD + Trichloroethanol  (cytosol)
   Genes: MAHDIM_12250

15. alcophosphamide:NAD+ oxidoreductase, EC 1.1.1.1
   H+ + NADH + Aldophosphamide <-> NAD + Alcophosphamide  (cytosol)
   Genes: MAHDIM_12250

16. 2-phenyl-1,3-propanediol monocarbamate:NAD+ oxidoreductase, EC 1.1.1.1
   NAD + 2-Phenyl-1,3-propanediol monocarbamate <-> H+ + NADH + 3-Carbamoyl-2-phenylpropionaldehyde  (cytosol)
   Genes: MAHDIM_12250

17. 4-hydroxy-5-phenyltetrahydro-1,3-oxazin-2-one:NAD+ oxidoreductase, EC 1.1.1.1
   NAD + 4-Hydroxy-5-phenyltetrahydro-1,3-oxazin-2-one <-> H+ + NADH + 5-Phenyl-1,3-oxazinane-2,4-dione  (cytosol)
   Genes: MAHDIM_12250

18. trans-3-Chloro-2-propene-1-ol:NAD+ oxidoreductase, EC 1.1.1.1
   NAD + trans-3-Chloro-2-propene-1-ol <-> H+ + NADH + 3-Chloroallyl aldehyde  (cytosol)
   Genes: MAHDIM_12250

19. cis-3-Chloro-2-propene-1-ol:NAD+ oxidoreductase, EC 1.1.1.1
   NAD + cis-3-Chloro-2-propene-1-ol <-> H+ + NADH + cis-3-Chloroallyl aldehyde  (cytosol)
   Genes: MAHDIM_12250

Genes: MAHDIM_09350, MAHDIM_11590, MAHDIM_11595, MAHDIM_12250, MAHDIM_01965, MAHDIM_02315, MAHDIM_07010, MAHDIM_10890

Subsystem: acetylene degradation